One subsystem of AGORA2 Escherichia coli O104 H4 str 2011C 3493, a genome-scale metabolic model of Escherichia coli O104 H4 str 2011C 3493, version 2.01: 26 reactions and 37 genes.

1. aconitase (half-reaction A, Citrate hydro-lyase), EC 4.2.1.3
   Citrate ⇌ cis-Aconitate + H2O  (cytosol)
   Genes: O3K_20975 or (O3K_13960 and (O3K_13960 or YP_006779478.1))
   MetaNetX MNXR443

2. aconitase (half-reaction B, Isocitrate hydro-lyase), EC 4.2.1.3
   cis-Aconitate + H2O ⇌ Isocitrate  (cytosol)
   Genes: O3K_20975 or (O3K_13960 and (O3K_13960 or YP_006779478.1))
   MetaNetX MNXR30609

3. isocitrate dehydrogenase NAD irreversible
   Isocitrate + NAD+ → 2-Oxoglutarate + CO2 + NADH  (cytosol)

4. 2-oxoglutarate dehydrogenase, EC 1.2.4.2
   2-Oxoglutarate + H+ + Thiamine diphosphate → 3-Carboxy-1-hydroxypropyl-ThPP + CO2  (cytosol)
   Genes: 1133852.3.3746_12.peg or 1133852.3.3747_11.peg or 1133852.3.4377_13.peg
   MetaNetX MNXR70375

5. 3-Carboxy-1-hydroxypropyl-ThPP:lipoamide, EC 1.2.4.2
   3-Carboxy-1-hydroxypropyl-ThPP + lipoamide ⇌ S-Succinyldihydrolipoamide + Thiamine diphosphate  (cytosol)
   Genes: 1133852.3.3746_12.peg or 1133852.3.3747_11.peg or 1133852.3.4377_13.peg
   MetaNetX MNXR79613

6. Isocitrate Dehydrogenase (NADP), EC 1.1.1.42
   Isocitrate + NADP+ → 2-Oxoglutarate + CO2 + NADPH  (cytosol)
   Genes: 1133852.3.3082_7.peg

7. Isocitrate lyase, EC 4.1.3.1
   Isocitrate → glyoxylate + Succinate  (cytosol)
   Genes: 1133852.3.4982_41.peg
   MetaNetX MNXR31733

8. succinate dehydrogenase
   FAD + Succinate → FADH2 + Fumarate  (cytosol)

9. fumarate reductase, EC 1.3.99.1
   Fumarate + Menaquinol 8 → Menaquinone 8 + Succinate  (cytosol)
   Genes: 1133852.3.4779_24.peg or 1133852.3.4780_26.peg
   MetaNetX MNXR26704

10. Malate dehydrogenase (menaquinone 8 as acceptor), EC 1.1.5.4
   L-malate + Menaquinone 8 → Menaquinol 8 + Oxaloacetate  (cytosol)
   Genes: 1133852.3.1759_40.peg
   MetaNetX MNXR26688

11. Malate Dehydrogenase, EC 1.1.1.299, 1.1.1.37
   L-malate + NAD+ ⇌ H+ + NADH + Oxaloacetate  (cytosol)
   Genes: 1133852.3.3615_38.peg or 1133852.3.576_38.peg
   Rhea 21435; KEGG R00342; MetaNetX MNXR101439

12. ITP oxaloacetate carboxy lyase adding ITP phosphoenolpyruvate forming, irreversible
   ITP(3-) + Oxaloacetate → CO2 + IDP(3-) + Phosphoenolpyruvate  (cytosol)
   Genes: O3K_00645

13. Oxaloacetate synthase, reversible, EC 2.3.3.1, 2.3.3.3, 4.1.3.7
   Citrate + CoA + H+ ⇌ Acetyl-CoA + H2O + Oxaloacetate  (cytosol)
   Genes: 1133852.3.3753.peg
   MetaNetX MNXR1298

14. phosphoenolpyruvate carboxykinase, EC 4.1.1.49
   ATP + Oxaloacetate → ADP + CO2 + Phosphoenolpyruvate  (cytosol)
   Genes: O3K_02055

15. succinate dehydrogenase (irreversible) (menaquinone8)
   Menaquinone 8 + Succinate → Fumarate + Menaquinol 8  (cytosol)
   Genes: 1133852.3.3750_33.peg or 1133852.3.3751_29.peg

16. fumarate reductase, EC 1.3.99.1
   2-Demethylmenaquinol 8 + Fumarate → 2-Demethylmenaquinone 8 + Succinate  (cytosol)
   Genes: 1133852.3.4779_24.peg or 1133852.3.4780_26.peg
   MetaNetX MNXR69006

17. succinate dehydrogenase (irreversible), EC 1.3.5.2
   Ubiquinone-8 + Succinate → Fumarate + Ubiquinol-8  (cytosol)
   Genes: 1133852.3.3750_33.peg or 1133852.3.3751_29.peg
   MetaNetX MNXR69008

18. fumarate reductase, EC 1.3.99.1
   Fumarate + Ubiquinol-8 → Ubiquinone-8 + Succinate  (cytosol)

19. succinyl-CoA synthetase (ADP-forming), EC 6.2.1.5
   ATP + CoA + Succinate ⇌ ADP + phosphate + Succinyl-CoA  (cytosol)
   Genes: 1133852.3.3744_20.peg or 1133852.3.3745_21.peg
   MetaNetX MNXR4958

20. succinyl-CoA:enzyme N6-(dihydrolipoyl)lysine S-succinyltransferase, irreversible
   dihydrolipoamide + Succinyl-CoA → S-Succinyldihydrolipoamide + CoA  (cytosol)
   Genes: 1133852.3.3746_12.peg or 1133852.3.3747_11.peg or 1133852.3.4377_13.peg

21. Fumarase, EC 4.2.1.2
   Fumarate + H2O ⇌ L-malate  (cytosol)
   Genes: 1133852.3.2532_34.peg or 1133852.3.2533_36.peg or 1133852.3.4794_36.peg or 1133852.3.4865_34.peg
   Rhea 12463; KEGG R01082; MetaNetX MNXR99705

22. (S)-Malate:FAD oxidoreductase, irreversible
   FAD + L-malate → FADH2 + Oxaloacetate  (cytosol)
   Genes: O3K_08395 or YP_006778384.1

23. Malate dehydrogenase (ubiquinone 8 as acceptor), EC 1.1.5.4
   L-malate + Ubiquinone-8 → Oxaloacetate + Ubiquinol-8  (cytosol)
   Genes: 1133852.3.1759_40.peg
   MetaNetX MNXR69427

24. malic enzyme (NAD), EC 1.1.1.38
   L-malate + NAD+ → CO2 + NADH + Pyruvate  (cytosol)
   Genes: O3K_13100
   MetaNetX MNXR3470

25. Citrate Lyase, EC 4.1.3.6
   Citrate → Acetate + Oxaloacetate  (cytosol)
   Genes: O3K_18510 or O3K_18515 or O3K_18505
   Rhea 10763; KEGG R00362; MetaNetX MNXR96731

26. succinate dehyrdogenase, EC 1.3.99.1
   FADH2 + Ubiquinone-8 ⇌ FAD + Ubiquinol-8  (cytosol)
   Genes: ((O3K_18020 or O3K_22865) and (YP_006780279.1 or O3K_18025 or O3K_22860)) or O3K_18035 or O3K_18030
   MetaNetX MNXR84240

Subsystem: Citric acid cycle